Glycine, serine, alanine, and threonine metabolism in Homo sapiens
Subsystem of Homo sapiens (draeger-lab/SBTabEditor), a genome-scale metabolic model of Homo sapiens. It holds 47 reactions and 29 genes.

1. Aminoacetone:oxygen oxidoreductase(deaminating)(flavin-containing) (AACTOOR), EC 1.4.3.21, 1.4.3.4, 1.4.3.6
   Aminoacetone + H2O + O2 → Hydrogen peroxide + Methylglyoxal + Ammonium  (cytosol)
   Genes: AOC3
   Rhea 28186, 28187; KEGG R02529; MetaNetX MNXR95149

2. Choline dehydrogenase (FAD acceptor), mitochondrial (CHOLD2m), EC 1.1.99.1
   Choline + FAD → Betaine aldehyde + FADH2  (mitochondria)
   Genes: CHDH
   MetaNetX MNXR96698

3. Betaine-aldehyde dehydrogenase, mitochondrial (BETALDHxm), EC 1.2.1.8
   Betaine aldehyde + H2O + NAD+ → Glycine betaine + 2 H+ + NADH  (mitochondria)
   Rhea 15305, 15306; KEGG R02565; MetaNetX MNXR96237

4. Dimethylglycine dehydrogenase, mitochondrial (DMGDHm)
   N,N-Dimethylglycine + FAD + H2O → FADH2 + Formaldehyde + Sarcosine  (mitochondria)
   Genes: DMGDH
   Rhea 22496, 22497; MetaNetX MNXR97518

5. Glycine hydroxymethyltransferase  reversible  mitochondrial (GHMT2rm), EC 2.1.2.1
   L-Serine + 5,6,7,8-Tetrahydrofolate ⇌ Glycine + H2O + 5,10-Methylenetetrahydrofolate  (mitochondria)
   Genes: SHMT2 or SHMT1
   Rhea 15481, 15482; KEGG R00945; MetaNetX MNXR100142

6. 5 aminolevulinate synthase (ALASm), EC 2.3.1.37
   Glycine + H+ + Succinyl-CoA → 5-Amino-4-oxopentanoate + CO2 + CoA  (mitochondria)
   Genes: ALAS1 or ALAS2 or GCAT or ALAS1
   Rhea 12921, 12922; KEGG R00830; MetaNetX MNXR95695

7. Glycine cleavage complex  lipoamide   mitochondrial (GCC2am), EC 1.4.4.2
   Glycine + H+ + Lipoamide ⇌ S aminomethyldihydrolipoamide + CO2  (mitochondria)
   Genes: GLDC and AMT and DLD and GCSH
   MetaNetX MNXR100065

8. Glycine cleavage system  lipoamide  irreversible  mitochondrial (GCC2bim), EC 2.1.2.10
   S aminomethyldihydrolipoamide + 5,6,7,8-Tetrahydrofolate → Dihydrolipoamide + 5,10-Methylenetetrahydrofolate + Ammonium  (mitochondria)
   Genes: GLDC and AMT and DLD and GCSH
   MetaNetX MNXR100064

9. Glycine cleavage complex  lipoamide   mitochondrial (GCC2cm), EC 1.8.1.-, 1.8.1.4
   Dihydrolipoamide + NAD+ ⇌ H+ + Lipoamide + NADH  (mitochondria)
   Genes: GLDC and AMT and DLD and GCSH
   Rhea 33059, 33060; KEGG R01698; MetaNetX MNXR100066

10. Glycine cleavage complex  lipoylprotein   mitochondrial (GCCam), EC 1.4.4.2
   Glycine + H+ + Lipoylprotein ⇌ S Aminomethyldihydrolipoylprotein + CO2  (mitochondria)
   Genes: GLDC and AMT and DLD and GCSH
   KEGG R03425; MetaNetX MNXR100067

11. Glycine cleavage complex  lipoylprotein  irreversible  mitochondrial (GCCbim), EC 2.1.2.10
   S Aminomethyldihydrolipoylprotein + 5,6,7,8-Tetrahydrofolate → Dihydrolipolprotein + 5,10-Methylenetetrahydrofolate + Ammonium  (mitochondria)
   Genes: GLDC and AMT and DLD and GCSH
   KEGG R04125; MetaNetX MNXR100068

12. Glycine cleavage complex  lipoylprotein   mitochondrial (GCCcm), EC 1.8.1.4
   Dihydrolipolprotein + NAD+ ⇌ H+ + Lipoylprotein + NADH  (mitochondria)
   Genes: GLDC and AMT and DLD and GCSH
   KEGG R03815; MetaNetX MNXR100069

13. Glycine C-acetyltransferase (GLYATm), EC 2.3.1.29, 2.3.1.37
   Acetyl-CoA + Glycine ⇌ L-2-Amino-3-oxobutanoate + CoA  (mitochondria)
   Genes: GCAT
   Rhea 20736, 20737; KEGG R00371; MetaNetX MNXR100313

14. L-2-amino-3-oxobutanoate decarboxylation, mitochondrial  (spontaneous) (AOBUTDsm), EC 1.1.1.381
   L-2-Amino-3-oxobutanoate + H+ → Aminoacetone + CO2  (mitochondria)
   Rhea 25653, 25654; KEGG R03758; MetaNetX MNXR95851

15. Glycine N-Acyltransferase (RE2111M)
   3-Methylbut-2-enoyl-CoA + Glycine ⇌ 3-methylcrotonoylglycine + CoA + H+  (mitochondria)
   Genes: GLYAT
   MetaNetX MNXR103609

16. Glycine N-Acyltransferase (RE2427M), EC 2.3.1.13
   Glycine + Isovaleryl-CoA ⇌ Isovalerylglycine + CoA + H+  (mitochondria)
   Genes: GLYAT
   MetaNetX MNXR103670

17. Glycine N-Acyltransferase (RE2428M)
   2-Methylbutanoyl-CoA + Glycine ⇌ 2-methylbutyrylglycine + CoA + H+  (mitochondria)
   Genes: GLYAT
   MetaNetX MNXR103671

18. Glycine N-Acyltransferase (RE2429M)
   Glycine + Isobutyryl-CoA ⇌ Isobutyrylglycine + CoA + H+  (mitochondria)
   Genes: GLYAT
   MetaNetX MNXR103672

19. Acetylation of Glycine (GLYACm)
   Acetyl-CoA + Glycine → Acetyl-Glycine + CoA + H+  (mitochondria)

20. Formation of Propionyl-Glycine (PPIOGLYc)
   Glycine + Propanoyl-CoA ⇌ CoA + H+ + Propionyl-Glycine  (mitochondria)
   Genes: GLYAT

21. Formation of Tiglylglycine (TIGGLYc)
   Trans-2-Methylbut-2-enoyl-CoA + Glycine ⇌ CoA + H+ + Tiglyl Glycine  (mitochondria)
   Genes: GLYAT

22. Phosphoglycerate dehydrogenase (PGCD), EC 1.1.1.95
   3-Phospho-D-glycerate + NAD+ → 3-Phosphohydroxypyruvate + H+ + NADH  (cytosol)
   Genes: PHGDH
   Rhea 12641, 12642; KEGG R01513; MetaNetX MNXR102527

23. Phosphoserine transaminase (PSERT), EC 2.6.1.52
   3-Phosphohydroxypyruvate + L-Glutamate → 2-Oxoglutarate + O-Phospho-L-serine  (cytosol)
   Genes: PSAT1 or PSAT1
   Rhea 14329, 14330; KEGG R04173; MetaNetX MNXR103225

24. Phosphoserine phosphatase (L-serine) (PSP_L), EC 3.1.3.3
   H2O + O-Phospho-L-serine → Phosphate + L-Serine  (cytosol)
   Genes: PSPHP1 or PSPH
   Rhea 21208, 21209; KEGG R00582; MetaNetX MNXR103260

25. L-Serine hydro-lyase (SERHL), EC 4.3.1.17
   L-Serine → 2-Aminoacrylate + H2O  (cytosol)
   Genes: SDS
   Rhea 40663, 40664; KEGG R00590; MetaNetX MNXR104344

26. 2-Aminoacrylate hydrolysis (2AMACHYD), EC 4.3.1.17
   2-Aminoacrylate + H2O → Ammonium + Pyruvate  (cytosol)
   Genes: SDS
   Rhea 40071, 40072; KEGG R08698; MetaNetX MNXR94778

27. Serine-pyruvate aminotransferase (SPTc), EC 2.6.1.51
   Pyruvate + L-Serine → L-Alanine + Hydroxypyruvate  (cytosol)
   Genes: AGXT
   Rhea 22852, 22853; KEGG R00585; MetaNetX MNXR104504

28. Glycine hydroxymethyltransferase, reversible (GHMT2r), EC 2.1.2.1
   L-Serine + 5,6,7,8-Tetrahydrofolate ⇌ Glycine + H2O + 5,10-Methylenetetrahydrofolate  (cytosol)
   Genes: SHMT1 or SHMT1
   Rhea 15481, 15482; KEGG R00945; MetaNetX MNXR100142

29. Glycine N-methyltransferase (GNMT), EC 2.1.1.156, 2.1.1.162, 2.1.1.20
   S-Adenosyl-L-methionine + Glycine → S-Adenosyl-L-homocysteine + H+ + Sarcosine  (cytosol)
   Genes: GNMT
   Rhea 19937, 19938; KEGG R00367; MetaNetX MNXR100391

30. N, N-Dimethylglycine:Electron-Transfer Flavoprotein Oxidoreductase (Demethylating) (HMR_4700)
   Formaldehyde + H+ + NADPH + Sarcosine ⇌ N,N-Dimethylglycine + H2O + NADP+  (cytosol)
   Genes: PDPR or DMGDH

31. Formation of Hexanoyl-Glycine (HEXGLYc)
   Glycine + Hexanoyl-CoA (n-C6:0CoA) → CoA + H+ + Hexanoyl-Glycine  (cytosol)
   Genes: GLYAT

32. Formation of Suberyl-Glycine (SUBGLYc)
   Glycine + Suberyl-CoA; octadioyl-CoA → CoA + H+ + Suberyl-Glycine  (cytosol)
   Genes: GLYAT

33. Sarcosine oxidase, peroxisomal (SARCOXp), EC 1.5.3.1
   H2O + O2 + Sarcosine → Formaldehyde + Glycine + Hydrogen peroxide  (peroxisome/glyoxysome)
   Genes: PIPOX
   Rhea 13313, 13314; KEGG R00610; MetaNetX MNXR104272

34. Glycine oxidase, perixosomal (GLYOp), EC 1.4.3.19, 1.4.3.3
   Glycine + H2O + O2 → Glyoxylate + Hydrogen peroxide + Ammonium  (peroxisome/glyoxysome)
   Rhea 11532, 11533; KEGG R00366; MetaNetX MNXR100352

35. Serine-pyruvate aminotransferase (irreversible), peroxisomal (SPTix), EC 2.6.1.51
   Pyruvate + L-Serine → L-Alanine + Hydroxypyruvate  (peroxisome/glyoxysome)
   Genes: AGXT
   Rhea 22852, 22853; KEGG R00585; MetaNetX MNXR104504

36. Acetylation of Threonine (THRACm)
   Acetyl-CoA + L-Threonine → Acetyl-Threonine + CoA + H+  (mitochondria)

37. Acetylation of Homoserine (ACHOMm)
   Acetyl-CoA + L-Homoserine → Acetylhomoserine + CoA + H+  (mitochondria)

38. Choline dehydrogenase (CHOLD), EC 1.1.1.-, 1.1.1.1
   Choline + NAD+ → Betaine aldehyde + H+ + NADH  (cytosol)
   Genes: CHDH
   Rhea 33051, 33052; KEGG R08557; MetaNetX MNXR96697

39. Betaine-aldehyde dehydrogenase (BETALDHx), EC 1.2.1.8
   Betaine aldehyde + H2O + NAD+ ⇌ Glycine betaine + 2 H+ + NADH  (cytosol)
   Genes: ALDH7A1
   Rhea 15305, 15306; KEGG R02565; MetaNetX MNXR96237

40. Betaine-homocysteine S-methyltransferase (BHMT), EC 2.1.1.5
   Glycine betaine + L-Homocysteine → N,N-Dimethylglycine + L-Methionine  (cytosol)
   Genes: BHMT2 or BHMT
   Rhea 22336, 22337; KEGG R02821; MetaNetX MNXR96250

41. Betaine-aldehyde dehydrogenase (BETALDHy), EC 1.2.1.8
   Betaine aldehyde + H2O + NADP+ ⇌ Glycine betaine + 2 H+ + NADPH  (cytosol)
   Genes: ALDH7A1
   Rhea 30067, 30068; KEGG R02566; MetaNetX MNXR96238

42. Glycolate oxidase (GLYCTO1), EC 1.1.3.15
   Glycolate + O2 → Glyoxylate + Hydrogen peroxide  (cytosol)
   Genes: HAO1 or HAO2
   Rhea 25311, 25312; KEGG R00475; MetaNetX MNXR100338

43. Homoserine kinase (HSK), EC 2.7.1.39
   ATP + L-Homoserine → ADP + H+ + O-Phospho-L-homoserine  (cytosol)
   Rhea 13985, 13986; KEGG R01771; MetaNetX MNXR100737

44. Threonine synthase (THRS), EC 4.2.3.1
   H2O + O-Phospho-L-homoserine → Phosphate + L-Threonine  (cytosol)
   Genes: THNSL1
   Rhea 10840, 10841; KEGG R01466; MetaNetX MNXR104846

45. L-threonine deaminase (THRD_L), EC 4.3.1.19
   L-Threonine → 2-Oxobutanoate + Ammonium  (cytosol)
   Genes: SDS or SDSL
   Rhea 22108, 22109; KEGG R00996; MetaNetX MNXR104714

46. 2-Oxobutanoate dehydrogenase, cytosolic (OBDHc)
   2-Oxobutanoate + CoA + NAD+ → CO2 + NADH + Propanoyl-CoA  (cytosol)
   Rhea 33223, 33224; MetaNetX MNXR102133

47. Threonine aldolase (THRA), EC 4.1.2.48, 4.1.2.5
   L-Threonine → Acetaldehyde + Glycine  (cytosol)
   Rhea 19625, 19626; KEGG R00751; MetaNetX MNXR104833